Lactose and Galactose Uptake and Utilization in Staphylococcus aureus RF122
Subsystem of Staphylococcus aureus RF122 SEED model (ModelSEED/ProjectNotebooks), a genome-scale metabolic model of Staphylococcus aureus RF122. It holds 4 reactions and 4 genes.

reaction | equation | compartment | EC | gene rule | PMID
Lactose 6-phosphate 6-phosphogalactohydrolase | H2O + Lactose-6-phosphate <=> beta-D-Glucose + 6-Phospho-D-galactose | cytosol | 3.2.1.85 | peg.2025 | -
alpha-D-Glucose 1-epimerase | D-Glucose <=> beta-D-Glucose | cytosol | 5.1.3.3 | peg.2152 | -
D-Galactose 6-phosphate ketol-isomerase | 6-Phospho-D-galactose <=> D-Tagatose 6-phosphate | cytosol | 5.3.1.26 | peg.2030 | -
D-Tagatose 1,6-bisphosphate triosephosphate lyase | D-Tagatose 1,6-biphosphate <=> Glycerone-phosphate + Glyceraldehyde3-phosphate | cytosol | 4.1.2.40 | peg.2028 | -